One subsystem of SRR9206259.asm1 (Gibbons-Lab/2021_microbiome_course_data), a genome-scale metabolic model of an organism or community that the file does not name: 28 reactions and 28 genes.
The model file names no subsystems; reactions are grouped by the subsystem or pathway that their identifiers have in BiGG, VMH, KEGG or MetaCyc, so a group may be only a fragment of its pathway.

reaction | equation | compartment | EC | gene rule | PMID
Adenylosuccinate synthase | L-Aspartate + GTP + IMP -> N6-(1,2-Dicarboxyethyl)-AMP + GDP + 2 H+ + Phosphate | cytosol | 6.3.4.4 | k141_54_52 | -
Adenylsuccinate lyase | N6-(1,2-Dicarboxyethyl)-AMP <-> AMP + Fumarate | cytosol | 4.3.2.2 | k141_13_25 | -
Adenylosuccinate lyase | (S)-2-[5-Amino-1-(5-phospho-D-ribosyl)imidazole-4-carboxamido]succinate <-> 5-Amino-1-(5-Phospho-D-ribosyl)imidazole-4-carboxamide + Fumarate | cytosol | 4.3.2.2 | k141_13_25 | -
Phosphoribosylaminoimidazolecarboxamide formyltransferase | 10-Formyltetrahydrofolate + 5-Amino-1-(5-Phospho-D-ribosyl)imidazole-4-carboxamide <-> 5-Formamido-1-(5-phospho-D-ribosyl)imidazole-4-carboxamide + 5,6,7,8-Tetrahydrofolate | cytosol | 2.1.2.3 | k141_25_20 | -
IMP cyclohydrolase | H2O + IMP <-> 5-Formamido-1-(5-phospho-D-ribosyl)imidazole-4-carboxamide | cytosol | 2.1.2.3, 3.5.4.10 | k141_25_20 | -
Phosphoribosylglycinamide formyltransferase | 10-Formyltetrahydrofolate + N1-(5-Phospho-D-ribosyl)glycinamide <-> N2-Formyl-N1-(5-phospho-D-ribosyl)glycinamide + H+ + 5,6,7,8-Tetrahydrofolate | cytosol | 2.1.2.2 | k141_25_19 or k141_25_21 or k141_36_25 | -
Phosphoribosylformylglycinamidine synthase | ATP + N2-Formyl-N1-(5-phospho-D-ribosyl)glycinamide + L-Glutamine + H2O -> ADP + 2-(Formamido)-N1-(5-phospho-D-ribosyl)acetamidine + L-Glutamate + 2 H+ + Phosphate | cytosol | 6.3.5.3 | k141_25_15 | -
Phosphoribosylaminoimidazole synthase | ATP + 2-(Formamido)-N1-(5-phospho-D-ribosyl)acetamidine -> ADP + 5-amino-1-(5-phospho-D-ribosyl)imidazole + H+ + Phosphate | cytosol | 6.3.3.1 | k141_25_18 or k141_25_21 | -
Phosphoribosylaminoimidazole carboxylase | 5-amino-1-(5-phospho-D-ribosyl)imidazole + ATP + Bicarbonate -> 5-phosphoribosyl-5-carboxyaminoimidazole + ADP + H+ + Phosphate | cytosol | 6.3.4.18 | k141_25_13 or k141_25_14 | -
Phosphoribosylaminoimidazole carboxylase (mutase rxn) | 5-amino-1-(5-phospho-D-ribosyl)imidazole-4-carboxylate <-> 5-phosphoribosyl-5-carboxyaminoimidazole | cytosol | 5.4.99.18 | k141_25_13 | -
Fumarate dependent DHORD | (S)-Dihydroorotate + Fumarate -> Orotate + Succinate | cytosol | 1.3.98.1 | k141_0_150 or k141_0_174 or k141_0_8 | -
Orotate phosphoribosyltransferase | Orotidine 5'-phosphate + Diphosphate <-> Orotate + 5-Phospho-alpha-D-ribose 1-diphosphate | cytosol | 2.4.2.10 | k141_0_4 | -
Glutamine phosphoribosyldiphosphate amidotransferase | L-Glutamine + H2O + 5-Phospho-alpha-D-ribose 1-diphosphate -> L-Glutamate + Diphosphate + 5-Phospho-beta-D-ribosylamine | cytosol | 2.4.2.14 | k141_25_17 | -
Phosphoribosylglycinamide synthase | ATP + Glycine + 5-Phospho-beta-D-ribosylamine <-> ADP + N1-(5-Phospho-D-ribosyl)glycinamide + H+ + Phosphate | cytosol | 6.3.4.13 | k141_25_18 or k141_25_21 | -
GAR transformylase-T | ATP + Formate + N1-(5-Phospho-D-ribosyl)glycinamide -> ADP + N2-Formyl-N1-(5-phospho-D-ribosyl)glycinamide + H+ + Phosphate | cytosol | 2.1.2.- | k141_25_19 or k141_36_25 | -
Aspartate carbamoyltransferase | L-Aspartate + Carbamoyl phosphate -> N-Carbamoyl-L-aspartate + H+ + Phosphate | cytosol | 2.1.3.2 | k141_0_10 or k141_0_3 or (k141_0_12 and k141_0_3) | -
Dihydroorotase | (S)-Dihydroorotate + H2O <-> N-Carbamoyl-L-aspartate + H+ | cytosol | 3.5.2.3 | k141_0_12 or k141_0_3 | -
CTP synthase (glutamine) | ATP + L-Glutamine + H2O + UTP -> ADP + CTP + L-Glutamate + 2 H+ + Phosphate | cytosol | 6.3.4.2 | k141_29_67 | -
Dihydoorotic acid dehydrogenase (quinone8) | (S)-Dihydroorotate + Ubiquinone-8 -> Orotate + Ubiquinol-8 | cytosol | - | k141_0_150 or k141_0_9 or (k141_0_8 and k141_0_9) | -
Dihydroorotic acid (menaquinone-8) | (S)-Dihydroorotate + Menaquinone 8 -> Menaquinol 8 + Orotate | cytosol | - | k141_0_150 or (k141_0_8 and k141_0_9) | -
Dihydoorotic acid dehydrogenase  irreversible | (S)-Dihydroorotate + O2 -> Hydrogen peroxide + Orotate | cytosol | 1.3.99.11 | k141_0_150 or (k141_0_8 and k141_0_9) | -
IMP dehydrogenase | H2O + IMP + Nicotinamide adenine dinucleotide -> H+ + Nicotinamide adenine dinucleotide - reduced + Xanthosine 5'-phosphate | cytosol | 1.1.1.205 | k141_27_18 | -
GMP synthase | ATP + Ammonium + Xanthosine 5'-phosphate -> AMP + GMP + 2 H+ + Diphosphate | cytosol | 6.3.5.2 | k141_27_19 | -
Guanylate kinase  GMPdATP | DATP + GMP <-> DADP + GDP | cytosol | 2.7.4.8 | k141_59_161 | -
GMP synthase | ATP + L-Glutamine + H2O + Xanthosine 5'-phosphate -> AMP + L-Glutamate + GMP + 2 H+ + Diphosphate | cytosol | 6.3.5.2 | k141_27_19 | -
Orotidine-5'-phosphate decarboxylase | H+ + Orotidine 5'-phosphate -> CO2 + UMP | cytosol | 4.1.1.23 | k141_0_7 | -
Phosphoribosylaminoimidazolesuccinocarboxamide synthase | 5-amino-1-(5-phospho-D-ribosyl)imidazole-4-carboxylate + L-Aspartate + ATP -> (S)-2-[5-Amino-1-(5-phospho-D-ribosyl)imidazole-4-carboxamido]succinate + ADP + H+ + Phosphate | cytosol | 6.3.2.6 | k141_25_16 | -
YUMP synthetase | Alpha-D-Ribose 5-phosphate + Uracil <-> H2O + Pseudouridine 5 phosphate | cytosol | - | k141_54_59 or k141_56_14 or (k141_54_59 and k141_64_16) | -

Genes: k141_13_25, k141_54_52, k141_25_20, k141_25_13, k141_25_14, k141_0_10, k141_0_3, k141_0_12, k141_29_67, k141_0_150, k141_0_9, k141_0_8, k141_0_174, k141_25_19, k141_25_21, k141_36_25, k141_59_161, k141_25_17, k141_27_19, k141_27_18, k141_0_7, k141_0_4, k141_25_18, k141_25_16, k141_25_15, k141_54_59, k141_56_14, k141_64_16

Subsystem: Purine and Pyrimidine Biosynthesis